Reactions with no subsystem in Rhodotorula toruloides NP11 (part 6 of 6)
Subsystem of Rhodosporidium toruloides-GEM_v1.3.0 (ranaabarghout/kinGEMs), a genome-scale metabolic model of Rhodotorula toruloides NP11. It holds 976 reactions and 255 genes.

- cardiolipin (1-18:0, 2-18:1, 3-18:0, 4-18:2) + H2O -> monolysocardiolipin (2-18:1, 3-18:0, 4-18:2) + H+ + stearate in the mitochondrial membrane. CL (1-18:0, 2-18:1, 3-18:0, 4-18:2) phospholipase (1-position), mitochondrial membrane, no gene assigned.
- CDP-diacylglycerol (1-18:0, 2-18:2) + phosphatidylglycerol (1-18:0, 2-18:2) -> cardiolipin (1-18:0, 2-18:2, 3-18:0, 4-18:2) + H+ + CMP in the mitochondrial membrane. CL synthase (1-18:0, 2-18:2, 3-18:0, 4-18:2), mitochondrial membrane, encoded by RHTO_02172.
- cardiolipin (1-18:0, 2-18:2, 3-18:0, 4-18:2) + H2O -> monolysocardiolipin (2-18:2, 3-18:0, 4-18:2) + H+ + stearate in the mitochondrial membrane. CL (1-18:0, 2-18:2, 3-18:0, 4-18:2) phospholipase (1-position), mitochondrial membrane, no gene assigned.
- phosphatidylglycerol (1-18:0, 2-18:2) + H2O -> diglyceride (1-18:0, 2-18:2) + H+ + glycerol 3-phosphate in the mitochondrial membrane. PG phospholipase C (1-18:0, 2-18:2), mitochondrial membrane, encoded by RHTO_01245.
- CDP-diacylglycerol (1-18:0, 2-18:3) + glycerol 3-phosphate -> 3-(3-sn-phosphatidyl)-sn-glycerol 1-phosphate (1-18:0, 2-18:3) + H+ + CMP in the mitochondrial membrane. phosphatidylglycerolphosphate synthase (1-18:0, 2-18:3), mitochondrial membrane, encoded by RHTO_04998.
- 3-(3-sn-phosphatidyl)-sn-glycerol 1-phosphate (1-18:0, 2-18:3) + H2O -> phosphatidylglycerol (1-18:0, 2-18:3) + phosphate in the mitochondrial membrane. PGP phosphatase (1-18:0, 2-18:3), mitochondrial membrane, encoded by RHTO_07538.
- phosphatidylglycerol (1-18:0, 2-18:3) + CDP-diacylglycerol (1-16:0, 2-18:1) -> cardiolipin (1-16:0, 2-18:1, 3-18:0, 4-18:3) + H+ + CMP in the mitochondrial membrane. CL synthase (1-16:0, 2-18:1, 3-18:0, 4-18:3), mitochondrial membrane, encoded by RHTO_02172.
- cardiolipin (1-16:0, 2-18:1, 3-18:0, 4-18:3) + H2O -> monolysocardiolipin (2-18:1, 3-18:0, 4-18:3) + H+ + palmitate in the mitochondrial membrane. CL (1-16:0, 2-18:1, 3-18:0, 4-18:3) phospholipase (1-position), mitochondrial membrane, no gene assigned.
- CDP-diacylglycerol (1-16:0, 2-18:2) + phosphatidylglycerol (1-18:0, 2-18:3) -> cardiolipin (1-16:0, 2-18:2, 3-18:0, 4-18:3) + H+ + CMP in the mitochondrial membrane. CL synthase (1-16:0, 2-18:2, 3-18:0, 4-18:3), mitochondrial membrane, encoded by RHTO_02172.
- cardiolipin (1-16:0, 2-18:2, 3-18:0, 4-18:3) + H2O -> monolysocardiolipin (2-18:2, 3-18:0, 4-18:3) + H+ + palmitate in the mitochondrial membrane. CL (1-16:0, 2-18:2, 3-18:0, 4-18:3) phospholipase (1-position), mitochondrial membrane, no gene assigned.
- CDP-diacylglycerol (1-16:0, 2-18:3) + phosphatidylglycerol (1-18:0, 2-18:3) -> cardiolipin (1-16:0, 2-18:3, 3-18:0, 4-18:3) + H+ + CMP in the mitochondrial membrane. CL synthase (1-16:0, 2-18:3, 3-18:0, 4-18:3), mitochondrial membrane, encoded by RHTO_02172.
- cardiolipin (1-16:0, 2-18:3, 3-18:0, 4-18:3) + H2O -> monolysocardiolipin (2-18:3, 3-18:0, 4-18:3) + H+ + palmitate in the mitochondrial membrane. CL (1-16:0, 2-18:3, 3-18:0, 4-18:3) phospholipase (1-position), mitochondrial membrane, no gene assigned.
- CDP-diacylglycerol (1-18:0, 2-18:1) + phosphatidylglycerol (1-18:0, 2-18:3) -> cardiolipin (1-18:0, 2-18:1, 3-18:0, 4-18:3) + H+ + CMP in the mitochondrial membrane. CL synthase (1-18:0, 2-18:1, 3-18:0, 4-18:3), mitochondrial membrane, encoded by RHTO_02172.
- cardiolipin (1-18:0, 2-18:1, 3-18:0, 4-18:3) + H2O -> monolysocardiolipin (2-18:1, 3-18:0, 4-18:3) + H+ + stearate in the mitochondrial membrane. CL (1-18:0, 2-18:1, 3-18:0, 4-18:3) phospholipase (1-position), mitochondrial membrane, no gene assigned.
- CDP-diacylglycerol (1-18:0, 2-18:2) + phosphatidylglycerol (1-18:0, 2-18:3) -> cardiolipin (1-18:0, 2-18:2, 3-18:0, 4-18:3) + H+ + CMP in the mitochondrial membrane. CL synthase (1-18:0, 2-18:2, 3-18:0, 4-18:3), mitochondrial membrane, encoded by RHTO_02172.
- cardiolipin (1-18:0, 2-18:2, 3-18:0, 4-18:3) + H2O -> monolysocardiolipin (2-18:2, 3-18:0, 4-18:3) + H+ + stearate in the mitochondrial membrane. CL (1-18:0, 2-18:2, 3-18:0, 4-18:3) phospholipase (1-position), mitochondrial membrane, no gene assigned.
- CDP-diacylglycerol (1-18:0, 2-18:3) + phosphatidylglycerol (1-18:0, 2-18:3) -> cardiolipin (1-18:0, 2-18:3, 3-18:0, 4-18:3) + H+ + CMP in the mitochondrial membrane. CL synthase (1-18:0, 2-18:3, 3-18:0, 4-18:3), mitochondrial membrane, encoded by RHTO_02172.
- cardiolipin (1-18:0, 2-18:3, 3-18:0, 4-18:3) + H2O -> monolysocardiolipin (2-18:3, 3-18:0, 4-18:3) + H+ + stearate in the mitochondrial membrane. CL (1-18:0, 2-18:3, 3-18:0, 4-18:3) phospholipase (1-position), mitochondrial membrane, no gene assigned.
- phosphatidylglycerol (1-18:0, 2-18:3) + H2O -> diglyceride (1-18:0, 2-18:3) + H+ + glycerol 3-phosphate in the mitochondrial membrane. PG phospholipase C (1-18:0, 2-18:3), mitochondrial membrane, encoded by RHTO_01245.
- diphosphate + CDP-diacylglycerol (1-16:0, 2-18:1) -> CTP + H+ + phosphatidate (1-16:0, 2-18:1) in the mitochondrial membrane. r_2444_reverse, encoded by RHTO_01718.
- phosphatidate (1-16:0, 2-18:2) + CTP + H+ -> CDP-diacylglycerol (1-16:0, 2-18:2) + diphosphate in the mitochondrial membrane. CDP-diacylglycerol synthase (1-16:0, 2-18:2), mitochondrial membrane, encoded by RHTO_01718.
- CDP-diacylglycerol (1-16:0, 2-18:2) + diphosphate -> phosphatidate (1-16:0, 2-18:2) + CTP + H+ in the mitochondrial membrane. t_0104_reverse, encoded by RHTO_01718.
- phosphatidate (1-16:0, 2-18:3) + CTP + H+ -> CDP-diacylglycerol (1-16:0, 2-18:3) + diphosphate in the mitochondrial membrane. CDP-diacylglycerol synthase (1-16:0, 2-18:3), mitochondrial membrane, encoded by RHTO_01718.
- CDP-diacylglycerol (1-16:0, 2-18:3) + diphosphate -> phosphatidate (1-16:0, 2-18:3) + CTP + H+ in the mitochondrial membrane. t_0105_reverse, encoded by RHTO_01718.
- phosphatidate (1-18:0, 2-18:1) + CTP + H+ -> CDP-diacylglycerol (1-18:0, 2-18:1) + diphosphate in the mitochondrial membrane. CDP-diacylglycerol synthase (1-18:0, 2-18:1), mitochondrial membrane, encoded by RHTO_01718.
- CDP-diacylglycerol (1-18:0, 2-18:1) + diphosphate -> phosphatidate (1-18:0, 2-18:1) + CTP + H+ in the mitochondrial membrane. t_0106_reverse, encoded by RHTO_01718.
- phosphatidate (1-18:0, 2-18:2) + CTP + H+ -> CDP-diacylglycerol (1-18:0, 2-18:2) + diphosphate in the mitochondrial membrane. CDP-diacylglycerol synthase (1-18:0, 2-18:2), mitochondrial membrane, encoded by RHTO_01718.
- CDP-diacylglycerol (1-18:0, 2-18:2) + diphosphate -> phosphatidate (1-18:0, 2-18:2) + CTP + H+ in the mitochondrial membrane. t_0107_reverse, encoded by RHTO_01718.
- phosphatidate (1-18:0, 2-18:3) + CTP + H+ -> CDP-diacylglycerol (1-18:0, 2-18:3) + diphosphate in the mitochondrial membrane. CDP-diacylglycerol synthase (1-18:0, 2-18:3), mitochondrial membrane, encoded by RHTO_01718.
- CDP-diacylglycerol (1-18:0, 2-18:3) + diphosphate -> phosphatidate (1-18:0, 2-18:3) + CTP + H+ in the mitochondrial membrane. t_0108_reverse, encoded by RHTO_01718.
- H2O + 1,2-diacylglycerol 3-diphosphate (1-16:0, 2-18:1) -> phosphate + phosphatidate (1-16:0, 2-18:1) + H+ in the vacuolar membrane. DGPP phosphatase (1-16:0, 2-18:1), vacuolar membrane, encoded by RHTO_06122.
- phosphatidate (1-16:0, 2-18:1) + ATP -> ADP + 1,2-diacylglycerol 3-diphosphate (1-16:0, 2-18:1) in the vacuolar membrane. PA kinase (1-16:0, 2-18:1), vacuolar membrane, no gene assigned.
- ADP + 1,2-diacylglycerol 3-diphosphate (1-16:0, 2-18:1) -> phosphatidate (1-16:0, 2-18:1) + ATP in the vacuolar membrane. r_3344_reverse, no gene assigned.
- H2O + 1,2-diacylglycerol 3-diphosphate (1-18:0, 2-18:1) -> phosphate + phosphatidate (1-18:0, 2-18:1) + H+ in the vacuolar membrane. DGPP phosphatase (1-18:0, 2-18:1), vacuolar membrane, encoded by RHTO_06122.
- phosphatidate (1-18:0, 2-18:1) + ATP -> ADP + 1,2-diacylglycerol 3-diphosphate (1-18:0, 2-18:1) in the vacuolar membrane. PA kinase (1-18:0, 2-18:1), vacuolar membrane, no gene assigned.
- ADP + 1,2-diacylglycerol 3-diphosphate (1-18:0, 2-18:1) -> phosphatidate (1-18:0, 2-18:1) + ATP in the vacuolar membrane. r_3346_reverse, no gene assigned.
- oleoyl-CoA + 1-acylglycerophosphoethanolamine (16:0) -> CoA + phosphatidylethanolamine (1-16:0, 2-18:1) in the lipid particle. lysoPE (1-16:0) oleoyl-CoA acyltransferase, lipid particle, encoded by RHTO_07037.
- H2O + phosphatidylethanolamine (1-16:0, 2-18:1) -> H+ + oleate + 1-acylglycerophosphoethanolamine (16:0) in the lipid particle. PE phospholipase A2 (1-16:0, 2-18:1), lipid particle, encoded by RHTO_07034.
- linoleoyl-CoA + 1-acylglycerophosphoethanolamine (16:0) -> phosphatidylethanolamine (1-16:0, 2-18:2) + CoA in the lipid particle. lysoPE (1-16:0) linoleoyl-CoA acyltransferase, lipid particle, encoded by RHTO_07037.
- phosphatidylethanolamine (1-16:0, 2-18:2) + H2O -> linoleate + H+ + 1-acylglycerophosphoethanolamine (16:0) in the lipid particle. PE phospholipase A2 (1-16:0, 2-18:2), lipid particle, encoded by RHTO_07034.
- linolenoyl-CoA + 1-acylglycerophosphoethanolamine (16:0) -> phosphatidylethanolamine (1-16:0, 2-18:3) + CoA in the lipid particle. lysoPE (1-16:0) linolenoyl-CoA acyltransferase, lipid particle, encoded by RHTO_07037.
- phosphatidylethanolamine (1-16:0, 2-18:3) + H2O -> linolenate + H+ + 1-acylglycerophosphoethanolamine (16:0) in the lipid particle. PE phospholipase A2 (1-16:0, 2-18:3), lipid particle, encoded by RHTO_07034.
- oleoyl-CoA + 1-acylglycerophosphoethanolamine (18:0) -> CoA + phosphatidylethanolamine (1-18:0, 2-18:1) in the lipid particle. lysoPE (1-18:0) oleoyl-CoA acyltransferase, lipid particle, encoded by RHTO_07037.
- H2O + phosphatidylethanolamine (1-18:0, 2-18:1) -> H+ + oleate + 1-acylglycerophosphoethanolamine (18:0) in the lipid particle. PE phospholipase A2 (1-18:0, 2-18:1), lipid particle, encoded by RHTO_07034.
- linoleoyl-CoA + 1-acylglycerophosphoethanolamine (18:0) -> phosphatidylethanolamine (1-18:0, 2-18:2) + CoA in the lipid particle. lysoPE (1-18:0) linoleoyl-CoA acyltransferase, lipid particle, encoded by RHTO_07037.
- phosphatidylethanolamine (1-18:0, 2-18:2) + H2O -> linoleate + H+ + 1-acylglycerophosphoethanolamine (18:0) in the lipid particle. PE phospholipase A2 (1-18:0, 2-18:2), lipid particle, encoded by RHTO_07034.
- linolenoyl-CoA + 1-acylglycerophosphoethanolamine (18:0) -> phosphatidylethanolamine (1-18:0, 2-18:3) + CoA in the lipid particle. lysoPE (1-18:0) linolenoyl-CoA acyltransferase, lipid particle, encoded by RHTO_07037.
- phosphatidylethanolamine (1-18:0, 2-18:3) + H2O -> linolenate + H+ + 1-acylglycerophosphoethanolamine (18:0) in the lipid particle. PE phospholipase A2 (1-18:0, 2-18:3), lipid particle, encoded by RHTO_07034.
- 0.2637 Ala-tRNA(Ala) + 0.16785 Arg-tRNA(Arg) + 0.06194 Asn-tRNA(Asn) + 0.13504 Asp-tRNA(Asp) + 0.024008 Cys-tRNA(Cys) + 0.088752 Gln-tRNA(Gln) + 0.15698 Glu-tRNA(Glu) + 0.17539 Gly-tRNA(Gly) + 0.054167 His-tRNA(His) + 0.087117 Ile-tRNA(Ile) + 0.22803 Leu-tRNA(Leu) + 0.10757 Lys-tRNA(Lys) + 0.041001 Met-tRNA(Met) + 0.082446 Phe-tRNA(Phe) + 0.17682 Pro-tRNA(Pro) + 0.22318 Ser-tRNA(Ser) + 0.14034 Thr-tRNA(Thr) + 0.031622 Trp-tRNA(Trp) + 0.05519 Tyr-tRNA(Tyr) + 0.15206 Val-tRNA(Val) -> 0.2637 tRNA(Ala) + 0.16785 tRNA(Arg) + 0.06194 tRNA(Asn) + 0.13504 tRNA(Asp) + 0.024008 tRNA(Cys) + 0.088752 tRNA(Gln) + 0.15698 tRNA(Glu) + 0.17539 tRNA(Gly) + 0.054167 tRNA(His) + 0.087117 tRNA(Ile) + 0.22803 tRNA(Leu) + 0.10757 tRNA(Lys) + 0.041001 tRNA(Met) + 0.082446 tRNA(Phe) + 0.17682 tRNA(Pro) + 0.22318 tRNA(Ser) + 0.14034 tRNA(Thr) + 0.031622 tRNA(Trp) + 0.05519 tRNA(Tyr) + 0.15206 tRNA(Val) + protein in the cytoplasm. protein pseudoreaction, no gene assigned. Modeling reaction
- H+ + tRNA(Arg) + L-Arginyl-protein -> Arg-tRNA(Arg) + Protein in the cytoplasm. r_4239_reverse, encoded by RHTO_04920.
- Arg-tRNA(Arg) + Protein -> H+ + tRNA(Arg) + L-Arginyl-protein in the cytoplasm. L-arginyl-tRNA(Arg):protein arginyltransferase (EC 2.3.2.8), encoded by RHTO_04920. KEGG R03862; MetaNetX MNXR108483;MNXR136778. Included by getModelFromHomology
- H+ + tRNA(Tyr) + D-tyrosine -> H2O + D-tyrosyl-tRNA(Tyr) in the cytoplasm. r_4219_reverse, encoded by RHTO_05018.
- H2O + D-tyrosyl-tRNA(Tyr) -> H+ + tRNA(Tyr) + D-tyrosine in the cytoplasm. D-aminoacyl-tRNA deacylase (DTD) (EC 3.1.1.96) (D-tyrosyl-tRNA(Tyr) deacylase) (Gly-tRNA(Ala) deacylase) (EC 3.1.1.-), encoded by RHTO_05018. Included by getModelFromHomology
- H2O + Met-Ala -> L-methionine + L-alanine in the vacuole. Methionine aminopeptidase 2 (MAP 2) (MetAP 2) (EC 3.4.11.18) (Peptidase M), encoded by RHTO_00470 or RHTO_03226 or RHTO_03227. Rhea 37331; MetaNetX MNXR123353. Included by getModelFromHomology
- L-methionine + L-alanine -> H2O + Met-Ala in the vacuole. r_4156_reverse, encoded by RHTO_00470 or RHTO_03226 or RHTO_03227.
- L-alanine + L-glycine -> H2O + Ala-Gly in the vacuole. r_4203_reverse, encoded by RHTO_05571.
- H2O + Ala-Gly -> L-alanine + L-glycine in the vacuole. Vacuolar aminopeptidase 1 (EC 3.4.11.22) (Aminopeptidase yscI) (Leucine aminopeptidase IV) (LAPIV) (Lysosomal aminopeptidase III) (Polypeptidase) (Vacuolar aminopeptidase I), encoded by RHTO_05571. Rhea 36467; MetaNetX MNXR123346. Included by getModelFromHomology
- L-leucine + L-alanine -> H2O + Ala-Leu in the vacuole. r_4204_reverse, encoded by RHTO_05571.
- H2O + Ala-Leu -> L-leucine + L-alanine in the vacuole. Vacuolar aminopeptidase 1 (EC 3.4.11.22) (Aminopeptidase yscI) (Leucine aminopeptidase IV) (LAPIV) (Lysosomal aminopeptidase III) (Polypeptidase) (Vacuolar aminopeptidase I), encoded by RHTO_05571. Rhea 37291; MetaNetX MNXR123348. Included by getModelFromHomology
- S-adenosyl-L-methionine + L-lysine-[histone] -> H+ + S-adenosyl-L-homocysteine + N6-methyl-L-lysine-[histone] in the nucleus. S-Adenosyl-L-methionine:histone-L-lysine N6-methyltransferase (EC 2.1.1.43), encoded by RHTO_03333 or RHTO_06808 or RHTO_07968. Included by getModelFromHomology
- H+ + S-adenosyl-L-homocysteine + N6-methyl-L-lysine-[histone] -> S-adenosyl-L-methionine + L-lysine-[histone] in the nucleus. r_4193_reverse, encoded by RHTO_03333 or RHTO_06808 or RHTO_07968.
- Threo-3-hydroxy-L-aspartate -> ammonium + oxaloacetate in the cytoplasm. threo-3-hydroxy-L-aspartate ammonia-lyase (EC 4.3.1.16), encoded by RHTO_06004. Rhea 12424; KEGG R05758; MetaNetX MNXR109814. Included by getModelFromHomology
- H+ + NADH + oxaloacetate -> (S)-malate + NAD in the cytoplasm. r_0714_reverse, encoded by RHTO_03745.
- (S)-malate -> fumarate + H2O in the cytoplasm. r_0452_reverse, encoded by RHTO_05746.
- ammonium + oxaloacetate -> Threo-3-hydroxy-L-aspartate in the cytoplasm. r_4206_reverse, encoded by RHTO_06004.
- NAD + L-iditol -> H+ + L-sorbose + NADH in the cytoplasm. D-Iditol:NAD+ 2-oxidoreductase (EC 1.1.1.14), encoded by RHTO_01970. Rhea 10160; KEGG R07145; MetaNetX MNXR110845;MNXR116005. Included by getModelFromHomology
- H+ + L-sorbose + NADH -> NAD + L-iditol in the cytoplasm. r_4221_reverse, encoded by RHTO_01970.
- H2O + 3-hydroxy-2-methylpropanoyl-CoA -> CoA + H+ + 3-hydroxy-2-methylpropanoate in the mitochondrion. 3-Hydroxy-2-methylpropanoyl-CoA hydrolase (EC 3.1.2.4), encoded by RHTO_06842. Rhea 20888; KEGG R03352; MetaNetX MNXR108112. Included by getModelFromHomology
- CoA + H+ + 3-hydroxy-2-methylpropanoate -> H2O + 3-hydroxy-2-methylpropanoyl-CoA in the mitochondrion. r_4223_reverse, encoded by RHTO_06842.
- GDP-alpha-D-mannose + G00003 -> H+ + GDP + G00004 in the endoplasmic reticulum. Alpha-1,3/1,6-mannosyltransferase ALG2 (EC 2.4.1.132) (EC 2.4.1.257) (Asparagine-linked glycosylation protein 2) (GDP-Man:Man(1)GlcNAc(2)-PP-Dol alpha-1,3-mannosyltransferase) (GDP-Man:Man(1)GlcNAc(2)-PP-dolichol mannosyltransferase) (GDP-Man:Man(2)GlcNAc(2)-PP-Dol alpha-1,6-mannosyltransferase), encoded by RHTO_02687. Included by getModelFromHomology
- GDP-alpha-D-mannose + G00004 -> H+ + GDP + G00005 in the endoplasmic reticulum. GDP-D-mannose:D-Man-alpha-(1->3)-D-Man-beta-(1->4)-D-GlcNAc-beta-(1->4)-D-GlcNAc-diphosphodolichol alpha-6-mannosyltransferase (EC 2.4.1.132, 2.4.1.257), encoded by RHTO_02687. Included by getModelFromHomology
- H+ + GDP + G00005 -> GDP-alpha-D-mannose + G00004 in the endoplasmic reticulum. r_4244_reverse, encoded by RHTO_02687.
- H+ + GDP + G00004 -> GDP-alpha-D-mannose + G00003 in the endoplasmic reticulum. r_4243_reverse, encoded by RHTO_02687.
- H2O + 2'-deoxyribonucleoside 5'-triphosphate -> diphosphate + H+ + 2'-deoxyribonucleoside 5'-phosphate in the cytoplasm. Inosine triphosphate pyrophosphatase (ITPase) (Inosine triphosphatase) (EC 3.6.1.9) (Hydroxylaminopurine sensitivity protein 1) (Non-canonical purine NTP pyrophosphatase) (Non-standard purine NTP pyrophosphatase) (Nucleoside-triphosphate diphosphatase) (Nucleoside-triphosphate pyrophosphatase) (NTPase), encoded by RHTO_07202. Rhea 44644; MetaNetX MNXR128220. Included by getModelFromHomology
- diphosphate + H+ + 2'-deoxyribonucleoside 5'-phosphate -> H2O + 2'-deoxyribonucleoside 5'-triphosphate in the cytoplasm. r_4269_reverse, encoded by RHTO_07202.
- H2O + G00011 -> G10694 + D-mannose in the endoplasmic reticulum. alpha 1,2-mannosyloligosaccharide alpha-D-mannohydrolase (EC 3.2.1.-, 3.2.1.113), encoded by RHTO_00429. Included by getModelFromHomology
- G10694 + D-mannose -> H2O + G00011 in the endoplasmic reticulum. r_4272_reverse, encoded by RHTO_00429.
- D-glucose + G00011 -> H2O + G00010 in the endoplasmic reticulum. r_4166_reverse, encoded by RHTO_06958.
- D-glucose + G00010 -> H2O + G00171 in the endoplasmic reticulum. r_4165_reverse, encoded by RHTO_06958.
- G00012 + 4 D-mannose -> 4 H2O + G00011 in the endoplasmic reticulum. r_4271_reverse, encoded by RHTO_00429.
- H2O + NAD + 2-Propynal -> 2 H+ + NADH + Propynoate in the cytoplasm. 2-Propyn-1-al:NAD+ oxidoreductase (EC 1.2.1.3), encoded by RHTO0S_21e01882g. Rhea 30879; KEGG R02940; MetaNetX MNXR107839. Included by getModelFromHomology
- 2 H+ + NADH + Propynoate -> H2O + NAD + 2-Propynal in the cytoplasm. r_4295_reverse, encoded by RHTO0S_21e01882g.
- H2O + NAD + 3alpha,7alpha-Dihydroxy-5beta-cholestan-26-al -> 2 H+ + NADH + 3alpha,7alpha-Dihydroxy-5beta-cholestanate in the cytoplasm. 3alpha,7alpha-Dihydroxy-5beta-cholestan-26-al:NAD+ oxidoreductase (EC 1.2.1.3), encoded by RHTO0S_21e01882g. KEGG R04506; MetaNetX MNXR108934. Included by getModelFromHomology
- 2 H+ + NADH + 3alpha,7alpha-Dihydroxy-5beta-cholestanate -> H2O + NAD + 3alpha,7alpha-Dihydroxy-5beta-cholestan-26-al in the cytoplasm. r_4300_reverse, encoded by RHTO0S_21e01882g.
- H2O + Starch -> 2 alpha-D-Glucose in the cytoplasm. Oligo-1,6-glucosidase IMA2 (EC 3.2.1.10) (Alpha-glucosidase) (Isomaltase 2), encoded by RHTO_00229. KEGG R01790;R06199;R01791; MetaNetX MNXR107171;MNXR110064;MNXR132652. Included by getModelFromHomology
- D-glucose + alpha-D-Glucose -> H2O + Isomaltose in the cytoplasm. r_4318_reverse, encoded by RHTO_00229.
- 2 alpha-D-Glucose -> H2O + Starch in the cytoplasm. r_4338_reverse, encoded by RHTO_00229.
- linoleoyl-CoA + 1-acyl-sn-glycerol 3-phosphate (16:0) -> phosphatidate (1-16:0, 2-18:2) + CoA in the endoplasmic reticulum membrane. 1-acyl-sn-glycerol-3-phosphate acyltransferase (1-16:0, 2-18:2), endoplasmic reticulum membrane, encoded by RHTO_05332 or RHTO_06718.
- linolenoyl-CoA + 1-acyl-sn-glycerol 3-phosphate (16:0) -> phosphatidate (1-16:0, 2-18:3) + CoA in the endoplasmic reticulum membrane. 1-acyl-sn-glycerol-3-phosphate acyltransferase (1-16:0, 2-18:3), endoplasmic reticulum membrane, encoded by RHTO_05332 or RHTO_06718.
- linoleoyl-CoA + 1-acyl-sn-glycerol 3-phosphate (18:0) -> phosphatidate (1-18:0, 2-18:2) + CoA in the endoplasmic reticulum membrane. 1-acyl-sn-glycerol-3-phosphate acyltransferase (1-18:0, 2-18:2), endoplasmic reticulum membrane, encoded by RHTO_05332 or RHTO_06718.
- linolenoyl-CoA + 1-acyl-sn-glycerol 3-phosphate (18:0) -> phosphatidate (1-18:0, 2-18:3) + CoA in the endoplasmic reticulum membrane. 1-acyl-sn-glycerol-3-phosphate acyltransferase (1-18:0, 2-18:3), endoplasmic reticulum membrane, encoded by RHTO_05332 or RHTO_06718.
- H+ + NADPH + acylglycerone phosphate (16:0) -> NADP(+) + 1-acyl-sn-glycerol 3-phosphate (16:0) in the endoplasmic reticulum membrane. acyl dhap reductase (16:0), endoplasmic reticulum membrane, encoded by RHTO_03193. KEGG R03357; MetaNetX MNXR139189.
- H+ + NADPH + acylglycerone phosphate (18:0) -> NADP(+) + 1-acyl-sn-glycerol 3-phosphate (18:0) in the endoplasmic reticulum membrane. acyl dhap reductase (18:0), endoplasmic reticulum membrane, encoded by RHTO_03193.
- diglyceride (1-16:0, 2-18:2) + H2O -> linoleate + H+ + 1-monoglyceride (16:0) in the lipid particle. DAG lipase (1-16:0, 2-18:2), lipid particle, encoded by RHTO_00361.
- diglyceride (1-16:0, 2-18:3) + H2O -> linolenate + H+ + 1-monoglyceride (16:0) in the lipid particle. DAG lipase (1-16:0, 2-18:3), lipid particle, encoded by RHTO_00361.
- diglyceride (1-18:0, 2-18:2) + H2O -> linoleate + H+ + 1-monoglyceride (18:0) in the lipid particle. DAG lipase (1-18:0, 2-18:2), lipid particle, encoded by RHTO_00361.
- diglyceride (1-18:0, 2-18:3) + H2O -> linolenate + H+ + 1-monoglyceride (18:0) in the lipid particle. DAG lipase (1-18:0, 2-18:3), lipid particle, encoded by RHTO_00361.
- 1,2-diacylglycerol 3-diphosphate (1-16:0, 2-18:2) + H2O -> phosphatidate (1-16:0, 2-18:2) + phosphate + H+ in the vacuolar membrane. DGPP phosphatase (1-16:0, 2-18:2), vacuolar membrane, encoded by RHTO_06122.
- phosphatidate (1-16:0, 2-18:2) + ATP -> 1,2-diacylglycerol 3-diphosphate (1-16:0, 2-18:2) + ADP in the vacuolar membrane. PA kinase (1-16:0, 2-18:2), vacuolar membrane, no gene assigned.
- 1,2-diacylglycerol 3-diphosphate (1-16:0, 2-18:2) + ADP -> phosphatidate (1-16:0, 2-18:2) + ATP in the vacuolar membrane. t_0295_reverse, no gene assigned.
- phosphatidate (1-16:0, 2-18:2) + H2O -> diglyceride (1-16:0, 2-18:2) + phosphate in the vacuolar membrane. PA phosphatase (1-16:0, 2-18:2), vacuolar membrane, encoded by RHTO_05653 or RHTO_06122.
- 1,2-diacylglycerol 3-diphosphate (1-16:0, 2-18:3) + H2O -> phosphatidate (1-16:0, 2-18:3) + phosphate + H+ in the vacuolar membrane. DGPP phosphatase (1-16:0, 2-18:3), vacuolar membrane, encoded by RHTO_06122.
- phosphatidate (1-16:0, 2-18:3) + ATP -> 1,2-diacylglycerol 3-diphosphate (1-16:0, 2-18:3) + ADP in the vacuolar membrane. PA kinase (1-16:0, 2-18:3), vacuolar membrane, no gene assigned.
- 1,2-diacylglycerol 3-diphosphate (1-16:0, 2-18:3) + ADP -> phosphatidate (1-16:0, 2-18:3) + ATP in the vacuolar membrane. t_0296_reverse, no gene assigned.
- phosphatidate (1-16:0, 2-18:3) + H2O -> diglyceride (1-16:0, 2-18:3) + phosphate in the vacuolar membrane. PA phosphatase (1-16:0, 2-18:3), vacuolar membrane, encoded by RHTO_05653 or RHTO_06122.
- 1,2-diacylglycerol 3-diphosphate (1-18:0, 2-18:2) + H2O -> phosphatidate (1-18:0, 2-18:2) + phosphate + H+ in the vacuolar membrane. DGPP phosphatase (1-18:0, 2-18:2), vacuolar membrane, encoded by RHTO_06122.
- phosphatidate (1-18:0, 2-18:2) + ATP -> 1,2-diacylglycerol 3-diphosphate (1-18:0, 2-18:2) + ADP in the vacuolar membrane. PA kinase (1-18:0, 2-18:2), vacuolar membrane, no gene assigned.
- 1,2-diacylglycerol 3-diphosphate (1-18:0, 2-18:2) + ADP -> phosphatidate (1-18:0, 2-18:2) + ATP in the vacuolar membrane. t_0298_reverse, no gene assigned.
- phosphatidate (1-18:0, 2-18:2) + H2O -> diglyceride (1-18:0, 2-18:2) + phosphate in the vacuolar membrane. PA phosphatase (1-18:0, 2-18:2), vacuolar membrane, encoded by RHTO_05653 or RHTO_06122.
- 1,2-diacylglycerol 3-diphosphate (1-18:0, 2-18:3) + H2O -> phosphatidate (1-18:0, 2-18:3) + phosphate + H+ in the vacuolar membrane. DGPP phosphatase (1-18:0, 2-18:3), vacuolar membrane, encoded by RHTO_06122.
- phosphatidate (1-18:0, 2-18:3) + ATP -> 1,2-diacylglycerol 3-diphosphate (1-18:0, 2-18:3) + ADP in the vacuolar membrane. PA kinase (1-18:0, 2-18:3), vacuolar membrane, no gene assigned.
- 1,2-diacylglycerol 3-diphosphate (1-18:0, 2-18:3) + ADP -> phosphatidate (1-18:0, 2-18:3) + ATP in the vacuolar membrane. t_0299_reverse, no gene assigned.
- phosphatidate (1-18:0, 2-18:3) + H2O -> diglyceride (1-18:0, 2-18:3) + phosphate in the vacuolar membrane. PA phosphatase (1-18:0, 2-18:3), vacuolar membrane, encoded by RHTO_05653 or RHTO_06122.
- diglyceride (1-16:0, 2-18:2) + palmitoyl-CoA -> triglyceride (1-16:0, 2-18:2, 3-16:0) + CoA in the lipid particle. diacylglycerol acyltransferase (1-16:0, 2-18:2, 3-16:0), lipid particle, encoded by RHTO_01962.
- triglyceride (1-16:0, 2-18:2, 3-16:0) + H2O -> diglyceride (1-16:0, 2-18:2) + H+ + palmitate in the lipid particle. TAG lipase (1-16:0, 2-18:2, 3-16:0), lipid particle, encoded by RHTO_00361.
- diglyceride (1-16:0, 2-18:2) + stearoyl-CoA -> triglyceride (1-16:0, 2-18:2, 3-18:0) + CoA in the lipid particle. diacylglycerol acyltransferase (1-16:0, 2-18:2, 3-18:0), lipid particle, encoded by RHTO_01962.
- triglyceride (1-16:0, 2-18:2, 3-18:0) + H2O -> diglyceride (1-16:0, 2-18:2) + H+ + stearate in the lipid particle. TAG lipase (1-16:0, 2-18:2, 3-18:0), lipid particle, encoded by RHTO_00361.
- diglyceride (1-16:0, 2-18:2) + oleoyl-CoA -> triglyceride (1-16:0, 2-18:2, 3-18:1) + CoA in the lipid particle. diacylglycerol acyltransferase (1-16:0, 2-18:2, 3-18:1), lipid particle, encoded by RHTO_01962.
- triglyceride (1-16:0, 2-18:2, 3-18:1) + H2O -> diglyceride (1-16:0, 2-18:2) + H+ + oleate in the lipid particle. TAG lipase (1-16:0, 2-18:2, 3-18:1), lipid particle, encoded by RHTO_00361.
- diglyceride (1-16:0, 2-18:3) + palmitoyl-CoA -> triglyceride (1-16:0, 2-18:3, 3-16:0) + CoA in the lipid particle. diacylglycerol acyltransferase (1-16:0, 2-18:3, 3-16:0), lipid particle, encoded by RHTO_01962.
- triglyceride (1-16:0, 2-18:3, 3-16:0) + H2O -> diglyceride (1-16:0, 2-18:3) + H+ + palmitate in the lipid particle. TAG lipase (1-16:0, 2-18:3, 3-16:0), lipid particle, encoded by RHTO_00361.
- diglyceride (1-16:0, 2-18:3) + stearoyl-CoA -> triglyceride (1-16:0, 2-18:3, 3-18:0) + CoA in the lipid particle. diacylglycerol acyltransferase (1-16:0, 2-18:3, 3-18:0), lipid particle, encoded by RHTO_01962.
- triglyceride (1-16:0, 2-18:3, 3-18:0) + H2O -> diglyceride (1-16:0, 2-18:3) + H+ + stearate in the lipid particle. TAG lipase (1-16:0, 2-18:3, 3-18:0), lipid particle, encoded by RHTO_00361.
- diglyceride (1-16:0, 2-18:3) + oleoyl-CoA -> triglyceride (1-16:0, 2-18:3, 3-18:1) + CoA in the lipid particle. diacylglycerol acyltransferase (1-16:0, 2-18:3, 3-18:1), lipid particle, encoded by RHTO_01962.
- triglyceride (1-16:0, 2-18:3, 3-18:1) + H2O -> diglyceride (1-16:0, 2-18:3) + H+ + oleate in the lipid particle. TAG lipase (1-16:0, 2-18:3, 3-18:1), lipid particle, encoded by RHTO_00361.
- diglyceride (1-18:0, 2-18:2) + palmitoyl-CoA -> triglyceride (1-18:0, 2-18:2, 3-16:0) + CoA in the lipid particle. diacylglycerol acyltransferase (1-18:0, 2-18:2, 3-16:0), lipid particle, encoded by RHTO_01962.
- triglyceride (1-18:0, 2-18:2, 3-16:0) + H2O -> diglyceride (1-18:0, 2-18:2) + H+ + palmitate in the lipid particle. TAG lipase (1-18:0, 2-18:2, 3-16:0), lipid particle, encoded by RHTO_00361.
- diglyceride (1-18:0, 2-18:2) + stearoyl-CoA -> triglyceride (1-18:0, 2-18:2, 3-18:0) + CoA in the lipid particle. diacylglycerol acyltransferase (1-18:0, 2-18:2, 3-18:0), lipid particle, encoded by RHTO_01962.
- triglyceride (1-18:0, 2-18:2, 3-18:0) + H2O -> diglyceride (1-18:0, 2-18:2) + H+ + stearate in the lipid particle. TAG lipase (1-18:0, 2-18:2, 3-18:0), lipid particle, encoded by RHTO_00361.
- diglyceride (1-18:0, 2-18:2) + oleoyl-CoA -> triglyceride (1-18:0, 2-18:2, 3-18:1) + CoA in the lipid particle. diacylglycerol acyltransferase (1-18:0, 2-18:2, 3-18:1), lipid particle, encoded by RHTO_01962.
- triglyceride (1-18:0, 2-18:2, 3-18:1) + H2O -> diglyceride (1-18:0, 2-18:2) + H+ + oleate in the lipid particle. TAG lipase (1-18:0, 2-18:2, 3-18:1), lipid particle, encoded by RHTO_00361.
- diglyceride (1-18:0, 2-18:3) + palmitoyl-CoA -> triglyceride (1-18:0, 2-18:3, 3-16:0) + CoA in the lipid particle. diacylglycerol acyltransferase (1-18:0, 2-18:3, 3-16:0), lipid particle, encoded by RHTO_01962.
- triglyceride (1-18:0, 2-18:3, 3-16:0) + H2O -> diglyceride (1-18:0, 2-18:3) + H+ + palmitate in the lipid particle. TAG lipase (1-18:0, 2-18:3, 3-16:0), lipid particle, encoded by RHTO_00361.
- diglyceride (1-18:0, 2-18:3) + stearoyl-CoA -> triglyceride (1-18:0, 2-18:3, 3-18:0) + CoA in the lipid particle. diacylglycerol acyltransferase (1-18:0, 2-18:3, 3-18:0), lipid particle, encoded by RHTO_01962.
- triglyceride (1-18:0, 2-18:3, 3-18:0) + H2O -> diglyceride (1-18:0, 2-18:3) + H+ + stearate in the lipid particle. TAG lipase (1-18:0, 2-18:3, 3-18:0), lipid particle, encoded by RHTO_00361.
- diglyceride (1-18:0, 2-18:3) + oleoyl-CoA -> triglyceride (1-18:0, 2-18:3, 3-18:1) + CoA in the lipid particle. diacylglycerol acyltransferase (1-18:0, 2-18:3, 3-18:1), lipid particle, encoded by RHTO_01962.
- triglyceride (1-18:0, 2-18:3, 3-18:1) + H2O -> diglyceride (1-18:0, 2-18:3) + H+ + oleate in the lipid particle. TAG lipase (1-18:0, 2-18:3, 3-18:1), lipid particle, encoded by RHTO_00361.
- palmitoyl-CoA + dihydroxyacetone phosphate -> CoA + acylglycerone phosphate (16:0) in the endoplasmic reticulum membrane. dihydroxyacetone phosphate acyltransferase (16:0), endoplasmic reticulum membrane, encoded by RHTO_03058. Rhea 40715; MetaNetX MNXR127626.
- stearoyl-CoA + dihydroxyacetone phosphate -> CoA + acylglycerone phosphate (18:0) in the endoplasmic reticulum membrane. dihydroxyacetone phosphate acyltransferase (18:0), endoplasmic reticulum membrane, encoded by RHTO_03058.
- palmitoyl-CoA + glycerol 3-phosphate -> CoA + 1-acyl-sn-glycerol 3-phosphate (16:0) in the endoplasmic reticulum membrane. glycerol-3-phosphate acyltransferase (16:0), endoplasmic reticulum membrane, encoded by RHTO_03058. MetaNetX MNXR141740.
- stearoyl-CoA + glycerol 3-phosphate -> CoA + 1-acyl-sn-glycerol 3-phosphate (18:0) in the endoplasmic reticulum membrane. glycerol-3-phosphate acyltransferase (18:0), endoplasmic reticulum membrane, encoded by RHTO_03058.
- palmitoyl-CoA + sn-2-acyl-1-lysophosphatidylinositol (18:1) -> 1-phosphatidyl-1D-myo-inositol (1-16:0, 18:1) + CoA in the endoplasmic reticulum membrane. lysoPI acyltransferase (1-16:0, 2-18:1), endoplasmic reticulum membrane, encoded by RHTO_01519.
- 1-phosphatidyl-1D-myo-inositol (1-16:0, 18:1) + CoA -> palmitoyl-CoA + sn-2-acyl-1-lysophosphatidylinositol (18:1) in the endoplasmic reticulum membrane. t_0268_reverse, encoded by RHTO_01519.
- sn-2-acyl-1-lysophosphatidylinositol (18:2) + palmitoyl-CoA -> 1-phosphatidyl-1D-myo-inositol (1-16:0, 18:2) + CoA in the endoplasmic reticulum membrane. lysoPI acyltransferase (1-16:0, 2-18:2), endoplasmic reticulum membrane, encoded by RHTO_01519.
- 1-phosphatidyl-1D-myo-inositol (1-16:0, 18:2) + CoA -> sn-2-acyl-1-lysophosphatidylinositol (18:2) + palmitoyl-CoA in the endoplasmic reticulum membrane. t_0269_reverse, encoded by RHTO_01519.
- sn-2-acyl-1-lysophosphatidylinositol (18:2) + stearoyl-CoA -> 1-phosphatidyl-1D-myo-inositol (1-18:0, 18:2) + CoA in the endoplasmic reticulum membrane. lysoPI acyltransferase (1-18:0, 2-18:2), endoplasmic reticulum membrane, encoded by RHTO_01519.
- 1-phosphatidyl-1D-myo-inositol (1-18:0, 18:2) + CoA -> sn-2-acyl-1-lysophosphatidylinositol (18:2) + stearoyl-CoA in the endoplasmic reticulum membrane. t_0272_reverse, encoded by RHTO_01519.
- stearoyl-CoA + sn-2-acyl-1-lysophosphatidylinositol (18:1) -> 1-phosphatidyl-1D-myo-inositol (1-18:0, 18:1) + CoA in the endoplasmic reticulum membrane. lysoPI acyltransferase (1-18:0, 2-18:1), endoplasmic reticulum membrane, encoded by RHTO_01519.
- 1-phosphatidyl-1D-myo-inositol (1-18:0, 18:1) + CoA -> stearoyl-CoA + sn-2-acyl-1-lysophosphatidylinositol (18:1) in the endoplasmic reticulum membrane. t_0271_reverse, encoded by RHTO_01519.
- sn-2-acyl-1-lysophosphatidylinositol (18:3) + stearoyl-CoA -> 1-phosphatidyl-1D-myo-inositol (1-18:0, 18:3) + CoA in the endoplasmic reticulum membrane. lysoPI acyltransferase (1-18:0, 2-18:3), endoplasmic reticulum membrane, encoded by RHTO_01519.
- 1-phosphatidyl-1D-myo-inositol (1-18:0, 18:3) + CoA -> sn-2-acyl-1-lysophosphatidylinositol (18:3) + stearoyl-CoA in the endoplasmic reticulum membrane. t_0273_reverse, encoded by RHTO_01519.
- sn-2-acyl-1-lysophosphatidylinositol (18:3) + palmitoyl-CoA -> 1-phosphatidyl-1D-myo-inositol (1-16:0, 18:3) + CoA in the endoplasmic reticulum membrane. lysoPI acyltransferase (1-16:0, 2-18:3), endoplasmic reticulum membrane, encoded by RHTO_01519.
- 1-phosphatidyl-1D-myo-inositol (1-16:0, 18:3) + CoA -> sn-2-acyl-1-lysophosphatidylinositol (18:3) + palmitoyl-CoA in the endoplasmic reticulum membrane. t_0270_reverse, encoded by RHTO_01519.
- ADP + dUTP -> ATP + dUDP in the cytoplasm. r_0803_reverse, encoded by RHTO_03292.
- dUDP + H+ + UMP -> dUTP + uridine in the cytoplasm. y200034_reverse, encoded by RHTO_01067 or RHTO_01996.
- CMP + dUDP + H+ -> cytidine + dUTP in the cytoplasm. y200036_reverse, encoded by RHTO_01067 or RHTO_01996.